mut-ms (babakml/FBA_perturbation): genome-scale metabolic model of an organism or community that the file does not name
File mut-ms.xml in the GitHub repository babakml/FBA_perturbation.

The model has 709 reactions, 644 metabolites and 667 genes. Metabolites by compartment: cytosol 517, extracellular space 107, cell 19, compartment g 1.
The model file names no subsystems; reactions are grouped by the subsystem or pathway that their identifiers have in BiGG, VMH, KEGG or MetaCyc, so a group may be only a fragment of its pathway.

Subsystems (reactions, genes):
- Reactions with no subsystem: 255, 179
- Transport: 96, 177
- Nucleotide Salvage Pathway: 48, 29
- Cofactor and Prosthetic Group Biosynthesis: 34, 34
- Alternate Carbon Metabolism: 26, 31
- Transport, extracellular: 23, 16
- Purine and Pyrimidine Biosynthesis: 19, 21
- tRNA charging: 18, 23
- Cell Envelope Biosynthesis: 18, 23
- Glycolysis / Gluconeogenesis: 14, 25
- Threonine and Lysine Metabolism: 12, 11
- Folate Metabolism: 9, 8
- Arginine and proline metabolism: 8, 8
- Tyrosine, Tryptophan, and Phenylalanine Metabolism: 7, 6
- Glycerophospholipid metabolism: 7, 5
- Exchange and demand reactions: 7, 0
- Transport, Vacuolar: 7, 6
- Pyruvate metabolism: 7, 13
- Pentose phosphate pathway: 7, 5
- Valine, leucine, and isoleucine metabolism: 6, 6
- Methionine Metabolism: 6, 7
- Alanine and Aspartate Metabolism: 3, 4
- Sterol Biosynthesis: 3, 4
- Amino Acid Metabolism: 3, 1
- ATP-driven transport: 3, 4
- Nucleotide Metabolism: 3, 5
- Purine metabolism: 3, 2
- Nucleotide interconversion: 3, 2
- Purine synthesis: 3, 5
- Glycine and Serine Metabolism: 2, 6
- Methionine and cysteine metabolism: 2, 2
- Glycerolipid metabolism: 2, 4
- Glutamate metabolism: 2, 2
- Vitamins and Cofactor Biosynthesis: 2, 2
- Thiamine metabolism: 2, 3
- Nucleotides and nucleic acids: 2, 3
- Amino acids and related molecules: 2, 1
- Butanoate metabolism: 2, 2
- Anaplerotic Reactions: 2, 2
- Cysteine Metabolism: 2, 3
- Histidine metabolism: 1, 2
- Glyoxylate Metabolism: 1, 1
- Tetrahydramethanopterin Biosynthesis: 1, 1
- ROS Detoxification: 1, 1
- Folate biosynthesis: 1, 1
- Biomass and maintenance functions: 1, 0
- Nicotinate and nicotinamide metabolism: 1, 1
- Membrane Lipid Metabolism: 1, 4
- Cholesterol metabolism: 1, 0
- TCA cycle: 1, 1
- NAD Metabolism: 1, 1
- PEP-dependent transporter: 1, 6
- Nitrogen metabolism: 1, 3
- Oxidative Phosphorylation: 1, 3
- Starch and sucrose metabolism: 1, 1
- Peptidoglycan Metabolism: 1, 2
- Galactose metabolism: 1, 1
- COA SYNTHESIS: 1, 1
- Phenylalanine metabolism: 1, 0
- Pyrimidine metabolism: 1, 1
- Transport, Inner Membrane: 1, 14
- Teichoic acid biosynthesis: 1, 1
- Glutathione metabolism: 1, 1
- Membrane bioenergetics: 1, 4
- Citric Acid Cycle: 1, 3
- Respiration: 1, 2
- Central Metabolism: 1, 0
- Carbohydrate Metabolism: 1, 1
- Transport, Peroxisomal: 1, 0

Biomass reaction biomass equation LPL specific: 0.01378 WTA_EFA + 1e-05 PreZ + 0.0002 Coenzyme A + 0.1462 PG_EFA + 0.1294 CPS_EFA + 0.00243 PROT_LPL_v6_0 + 0.0002 Nicotinamide adenine dinucleotide + 1e-06 Pyridoxal 5'-phosphate + 0.000625 pg_LPL + 1e-05 5,6,7,8-Tetrahydrofolate + 1e-05 Biotin + 0.0002 Undecaprenyl diphosphate + 0.000617 DNA_LPL + 0.002784 RNA_LPL + 0.000164 alapg_LPL + 27.2 ATP + 27.2 H2O + 0.00013 LTA_EFA + 1.8e-05 clpn_LPL + 1e-05 Thiamine diphosphate => 27.2 ADP + 27.2 Phosphate + 27.2 H+

Biomass reaction protein synthesis_LPL belonging to biomass version 6.0: 0.011 L-Cysteinyl-tRNA(Cys) + 0.06 L-Aspartyl-tRNA(Asp) + 0.04 L-Prolyl-tRNA(Pro) + 0.006 L-Tryptophanyl-tRNA(Trp) + 0.043 L-Isoleucyl-tRNA(Ile) + 0.306 ATP + 0.056 L-Seryl-tRNA(Ser) + 2 GTP + 0.064 L-Threonyl-tRNA(Thr) + 2.306 H2O + 0.083 L-Glutaminyl-tRNA(Gln) + 0.125 L-Alanyl-tRNA(Ala) + 0.034 L-Phenylalanyl-tRNA(Phe) + 0.023 L-Glutamyl-tRNA(Glu) + 0.04 L-Arginyl-tRNA(Arg) + 0.06 L-Valyl-tRNA(Val) + 0.078 L-Leucyl-tRNA(Leu) + 0.022 L-Methionyl-tRNA (Met) + 0.028 L-Tyrosyl-tRNA(Tyr) + 0.017 L-Histidyl-tRNA(His) + 0.084 Glycyl-tRNA(Gly) + 0.06 L-Asparaginyl-tRNA(Asn) + 0.066 L-Lysine-tRNA (Lys) => 0.011 TRNA(Cys) + 0.04 TRNA(Arg) + 0.04 TRNA(Pro) + 0.006 TRNA(Trp) + 0.066 TRNA(Lys) + 0.064 TRNA(Thr) + 0.017 TRNA(His) + 0.06 TRNA Asn C10H17O10PR2 + 0.034 TRNA(Phe) + 2.306 H+ + 0.125 TRNA(Ala) + 2 GDP + 0.06 TRNA(Val) + 0.306 ADP + 0.001 PROT_LPL_v6_0 + 0.028 TRNA(Tyr) + 0.106 TRNA (Glu) + 0.022 TRNA(Met) + 2.306 Phosphate + 0.084 TRNA(Gly) + 0.056 TRNA(Ser) + 0.06 TRNA(Asp) + 0.078 TRNA(Leu) + 0.043 TRNA(Ile)